Fructose and mannose metabolism in Helicobacter pylori HP260AFii
Subsystem of AGORA2 Helicobacter pylori HP260AFii, a genome-scale metabolic model of Helicobacter pylori HP260AFii, version 2.01. It holds 10 reactions and 12 genes.
Reactions are grouped by the subsystem they have in other AGORA2 strains.

- beta-D-fructofuranose 2,6-bisphosphate(4-) + H2O => D-Fructose 6-phosphate + phosphate in the cytoplasm. Fructose-2, 6-Bisphosphate 2-Phosphatase (EC 3.1.3.46), encoded by WP_001952749.1.
- D-Mannose 6-phosphate <=> D-Fructose 6-phosphate in the cytoplasm. Mannose-6-Phosphate Isomerase (EC 5.3.1.8), encoded by HMPREF1449_RS03725.
- GDP + H+ + D-Mannose 1-phosphate => GDP-alpha-D-mannose(2-) + phosphate in the cytoplasm. Mannose-1-Phosphate Guanylyltransferase (GDP) (EC 2.7.7.22), encoded by HMPREF1449_RS03725 or HMPREF1449_RS03725.
- GDP-alpha-D-mannose(2-) => GDP-4-dehydro-6-deoxy-alpha-D-mannose(2-) + H2O in the cytoplasm. GDP-D-Mannose Dehydratase (EC 4.2.1.47), encoded by WP_001952684.1 or HMPREF1449_RS03720.
- GDP-4-dehydro-6-deoxy-alpha-D-mannose(2-) + H+ + NADPH => GDP-L-fucose(2-) + NADP+ in the cytoplasm. GDP-L-Fucose Synthase (EC 1.1.1.271), encoded by HMPREF1449_RS03715.
- D-Mannose 1-phosphate <=> D-Mannose 6-phosphate in the cytoplasm. Phosphomannomutase (EC 5.4.2.8), encoded by HMPREF1449_RS08340.
- H2O + NAD+ + Salicylaldehyde <=> 2 H+ + NADH + Salicylic acid, o-Hydroxybenzoic acid in the cytoplasm. salicylaldehyde:NAD+ oxidoreductase, encoded by HMPREF1449_RS05790 or WP_001952364.1.
- D-glucose <=> D-Fructose in the cytoplasm. xylose isomerase (EC 5.3.1.5), encoded by WP_000957661.1 or HMPREF1449_RS06805.
- ATP + D-Fructose => ADP + D-Fructose 1-phosphate + H+ in the cytoplasm. Ketohexokinase (EC 2.7.1.3), encoded by WP_001952574.1.
- D-Fructose 1-phosphate <=> Dihydroxyacetone phosphate + D-Glyceraldehyde in the cytoplasm. D-Fructose 1-Phosphate D-Glyceraldehyde-3-Phosphate-Lyase (EC 4.1.2.13), encoded by HMPREF1449_RS05280.